One subsystem of EMBL GEMs Ruminococcus flavefaciens MC2020, a genome-scale metabolic model of Ruminococcus flavefaciens MC2020: 3 reactions and 3 genes.
The model file names no subsystems; reactions are grouped by the subsystem or pathway that their identifiers have in BiGG, VMH, KEGG or MetaCyc, so a group may be only a fragment of its pathway.

1. Adenylate kinase (Inorganic triphosphate), EC 2.7.4.3
   AMP + Inorganic triphosphate ⇌ ADP + Diphosphate  (cytosol)
   Genes: WP_031563420.1

2. CTP synthase  NH3, EC 6.3.4.2
   ATP + Ammonium + UTP → ADP + CTP + 2 H+ + Phosphate  (cytosol)
   Genes: WP_031560330.1

3. 5-Methylcytosine aminohydrolase, EC 3.5.4.1
   H+ + H2O + 5-Methylcytosine ⇌ Ammonium + Thymine  (cytosol)
   Genes: WP_031562350.1

Genes: WP_031563420.1, WP_031560330.1, WP_031562350.1

Subsystem: Nucleotide Metabolism